Path2Models BMID000000140987: Biosynthesis of ansamycins
Organism: Staphylococcus aureus subsp. aureus VC40
1 reaction and 1 gene.
The model assigns no subsystems; reactions are grouped by the KEGG pathway of their KEGG reaction, so a group may be only a fragment of its pathway. Arrows are two-way because the pipeline did not curate directions.

1. sedoheptulose-7-phosphate:D-glyceraldehyde-3-phosphate glycolaldehydetransferase, EC 2.2.1.-, 2.2.1.1
   sedoheptulose 7-phosphate(2-) + 1-deoxy-1-imino-D-erythrose 4-phosphate <-> 3-amino-3-deoxy-D-fructose 6-phosphate + D-ribose 5-phosphate  (intracellular)
   Genes: SAVC_05950
   KEGG R06590